One subsystem of AGORA2 Helicobacter pylori Hp H 36, a genome-scale metabolic model of Helicobacter pylori Hp H 36, version 2.01: 52 reactions and 29 genes.
Reactions are grouped by the subsystem they have in other AGORA2 strains.

1. 2,3-Cyclic UMP 3-nucleotidohydrolase, EC 3.1.4.16
   2,3-cyclic UMP(1-) + H2O -> 3-UMP(2-) + H+  (cytoplasm)
   Genes: WP_001228584.1 or AYS58_RS01105

2. 2,3-Cyclic CMP 3-nucleotidohydrolase, EC 3.1.4.16
   2,3-Cyclic CMP + H2O -> 3-cmp + H+  (cytoplasm)
   Genes: AYS58_RS01105 or WP_001228584.1

3. 2,3-Cyclic AMP 3-nucleotidohydrolase, EC 3.1.4.16
   2,3-Cyclic AMP + H2O -> 3-AMP(2-) + H+  (cytoplasm)
   Genes: AYS58_RS01105 or WP_001228584.1

4. 2,3-Cyclic GMP 3-nucleotidohydrolase, EC 3.1.4.16
   2,3-Cyclic GMP + H2O -> 3-GMP + H+  (cytoplasm)
   Genes: WP_001228584.1 or AYS58_RS01105

5. Adenylate Kinase, EC 2.7.4.3
   AMP + ATP <-> 2 ADP  (cytoplasm)
   Genes: 992044.3.851_17.peg

6. adenylate kinase (Inorganic triphosphate), EC 2.7.4.3
   AMP + triphosphate(5-) <-> ADP + Diphosphate  (cytoplasm)
   Genes: WP_000811257.1 or AYS58_RS04090

7. Adentylate Kinase (GTP), EC 2.7.4.10, 2.7.4.4
   AMP + GTP <-> ADP + GDP  (cytoplasm)
   Genes: 992044.3.851_17.peg

8. Adenosine Kinase, EC 2.7.1.20, 2.7.1.74
   Adenosine + ATP -> ADP + AMP + H+  (cytoplasm)
   Genes: AYS58_RS05590 or WP_000601337.1

9. 3, 5-Bisphosphate Nucleotidase, EC 3.1.3.7, 3.1.3.97
   H2O + adenosine 3,5-bismonophosphate(4-) -> AMP + phosphate  (cytoplasm)

10. Cytidylate Kinase (CMP), EC 2.7.4.14, 2.7.4.25
   ATP + CMP <-> ADP + CDP  (cytoplasm)

11. adenylate kinase (CTP)
   AMP + CTP <-> ADP + CDP  (cytoplasm)
   Genes: 992044.3.851_17.peg

12. Nucleoside-Diphosphate Kinase (ATP:CDP), EC 2.7.4.6
   ATP + CDP <-> ADP + CTP  (cytoplasm)
   Genes: AYS58_RS01545 or WP_000813752.1

13. dCTP deaminase, EC 3.5.4.13
   CTP + H2O + H+ -> Ammonium + UTP  (cytoplasm)
   Genes: WP_000523105.1 or AYS58_RS03025

14. CTP Synthase (NH3), EC 6.3.4.2
   ATP + Ammonium + UTP -> ADP + CTP + 2 H+ + phosphate  (cytoplasm)
   Genes: AYS58_RS02275

15. Nucleoside-Diphosphate Kinase (ATP:UDP), EC 2.7.4.6
   ATP + UDP <-> ADP + UTP  (cytoplasm)
   Genes: 992044.3.327_16.peg

16. Uridine triphosphate:AMP phosphotransferase, EC 2.7.4.10
   AMP + UTP <-> ADP + UDP  (cytoplasm)
   Genes: 992044.3.851_17.peg

17. Ribonucleoside-Diphosphate Reductase (CDP), EC 1.17.4.1
   CDP + Reduced thioredoxin -> dCDP + H2O + Oxidized thioredoxin  (cytoplasm)
   Genes: AYS58_RS02985 or AYS58_RS04400

18. adenylate kinase (dCTP)
   AMP + dCTP <-> ADP + dCDP  (cytoplasm)
   Genes: 992044.3.851_17.peg

19. Nucleoside-Diphosphate Kinase (ATP:dCDP), EC 2.7.4.6
   ATP + dCDP <-> ADP + dCTP  (cytoplasm)
   Genes: AYS58_RS01545 or WP_000813752.1

20. dCTP deaminase, EC 3.5.4.13
   dCTP + H2O + H+ -> dUTP + Ammonium  (cytoplasm)
   Genes: AYS58_RS03025 or WP_000523105.1

21. adenylate kinase (dUTP)
   AMP + dUTP <-> ADP + dUDP  (cytoplasm)
   Genes: 992044.3.851_17.peg

22. Nucleoside-Diphosphate Kinase (ATP:dUDP), EC 2.7.4.6
   ATP + dUDP <-> ADP + dUTP  (cytoplasm)
   Genes: AYS58_RS01545 or WP_000813752.1

23. ATP:dUMP Phosphotransferase, EC 3.2.1.18
   ATP + dUMP <-> ADP + dUDP  (cytoplasm)
   Genes: WP_001058030.1 or AYS58_RS02170 or WP_000289021.1

24. Deoxyguanylate Kinase (dGMP:ATP), EC 2.7.4.12, 2.7.4.13, 2.7.4.8
   ATP + dGMP <-> ADP + dGDP  (cytoplasm)
   Genes: WP_001058030.1 or AYS58_RS02170 or WP_001058030.1 or AYS58_RS02170

25. adenylate kinase (dGTP)
   AMP + dGTP <-> ADP + dGDP  (cytoplasm)
   Genes: 992044.3.851_17.peg

26. Nucleoside-Diphosphate Kinase (ATP:dGDP), EC 2.7.4.6
   ATP + dGDP <-> ADP + dGTP  (cytoplasm)
   Genes: AYS58_RS01545 or WP_000813752.1

27. Deoxyuridine Phosphorylase, EC 2.4.2.1, 2.4.2.2, 2.4.2.3, 2.4.2.4
   Deoxyuridine + phosphate <-> 2-Deoxy-D-ribose 1-phosphate + uracil  (cytoplasm)
   Genes: AYS58_RS06355 or WP_000725471.1 or WP_000923018.1 or WP_000187719.1

28. Nucleoside-Diphosphate Kinase (ATP:GDP), EC 2.7.4.6
   ATP + GDP <-> ADP + GTP  (cytoplasm)
   Genes: AYS58_RS01545 or WP_000813752.1

29. Nucleoside-Diphosphate Kinase (ATP:DIDP), EC 2.7.4.6
   ATP + dIDP <-> ADP + dITP(4-)  (cytoplasm)
   Genes: WP_000813752.1

30. Nucleoside-Diphosphate Kinase (ATP:IDP), EC 2.7.4.6
   ATP + IDP(3-) <-> ADP + ITP(3-)  (cytoplasm)
   Genes: AYS58_RS01545 or WP_000813752.1

31. ATP:nucleoside-phosphate phosphotransferase
   ATP + Nucleoside phosphate <-> ADP + Nucleoside diphosphate  (cytoplasm)
   Genes: WP_001058030.1 or AYS58_RS02170

32. guanosine-3,5-bis(diphosphate) 3-diphosphatase, EC 3.1.7.2
   H2O + Guanosine 3,5-bis(diphosphate) -> GDP + Diphosphate  (cytoplasm)
   Genes: AYS58_RS05300

33. Purine-Nucleoside Phosphorylase (Adenosine), EC 2.4.2.1
   Adenosine + phosphate <-> Adenine + alpha-D-Ribose 1-phosphate  (cytoplasm)
   Genes: AYS58_RS06355 or WP_000187719.1 or WP_000725471.1 or WP_000923018.1

34. Purine-Nucleoside Phosphorylase (Xanthosine), EC 2.4.2.-, 2.4.2.1
   phosphate + xanthosine <-> alpha-D-Ribose 1-phosphate + Xanthine  (cytoplasm)
   Genes: AYS58_RS06355 or WP_000923018.1 or WP_000725471.1 or WP_000187719.1

35. Ribonucleoside-Diphosphate Reductase (ADP), EC 1.17.4.1
   ADP + Reduced thioredoxin -> dADP + H2O + Oxidized thioredoxin  (cytoplasm)
   Genes: AYS58_RS02985 or AYS58_RS04400

36. adenylate kinase (dATP)
   AMP + dATP <-> ADP + dADP  (cytoplasm)
   Genes: 992044.3.851_17.peg

37. guanylate kinase (GMPdATP), EC 2.7.4.8
   dATP + GMP <-> dADP + GDP  (cytoplasm)
   Genes: WP_001058030.1 or AYS58_RS02170

38. Nucleoside-Diphosphate Kinase (ATP:dADP), EC 2.7.4.6
   ATP + dADP <-> ADP + dATP  (cytoplasm)
   Genes: AYS58_RS01545 or WP_000813752.1

39. ATP:AMP Phosphotransferase Ec:2.7.4.11
   ATP + dAMP(2-) <-> ADP + dADP  (cytoplasm)
   Genes: WP_000811257.1 or AYS58_RS04090

40. Ribonucleoside-Diphosphate Reductase (GDP), EC 1.17.4.1
   GDP + Reduced thioredoxin -> dGDP + H2O + Oxidized thioredoxin  (cytoplasm)
   Genes: AYS58_RS02985 or AYS58_RS04400

41. Ribonucleoside-Diphosphate Reductase (UDP), EC 1.17.4.1
   Reduced thioredoxin + UDP -> dUDP + H2O + Oxidized thioredoxin  (cytoplasm)
   Genes: AYS58_RS02985 or AYS58_RS04400

42. Sulfate Adenylyltransferase, EC 2.7.7.4
   ATP + H+ + sulfate -> 5-adenylyl sulfate(2-) + Diphosphate  (cytoplasm)
   Genes: 992044.3.1149_11.peg

43. Thymidylate Synthase, EC 2.1.1.45
   dUMP + 5,10-Methylenetetrahydrofolate -> 7,8-Dihydrofolate + dTMP  (cytoplasm)

44. DTMP Kinase, EC 2.7.4.12, 2.7.4.13, 2.7.4.9
   ATP + dTMP -> ADP + dTDP  (cytoplasm)
   Genes: AYS58_RS07525 or WP_000289021.1

45. adenylate kinase (dTTP)
   AMP + dTTP <-> ADP + dTDP  (cytoplasm)
   Genes: 992044.3.851_17.peg

46. Nucleoside-Diphosphate Kinase (ATP:dTDP), EC 2.7.4.6
   ATP + dTDP <-> ADP + dTTP  (cytoplasm)
   Genes: AYS58_RS01545 or WP_000813752.1

47. UMP Kinase, EC 2.7.4.14, 2.7.4.22, 2.7.4.4
   ATP + UMP <-> ADP + UDP  (cytoplasm)
   Genes: AYS58_RS04090 or WP_000811257.1 or AYS58_RS02170 or WP_001058030.1

48. Adenylosuccinate Synthase, EC 6.3.4.4
   L-aspartate + GTP + IMP -> N6-(1,2-Dicarboxyethyl)-AMP + GDP + 2 H+ + phosphate  (cytoplasm)
   Genes: 992044.3.391.peg

49. Guanylate Kinase (GMP:ATP), EC 2.7.4.8
   ATP + GMP <-> ADP + GDP  (cytoplasm)
   Genes: AYS58_RS02170 or WP_001058030.1 or WP_001058030.1 or AYS58_RS02170

50. GMP Reductase, EC 1.7.1.7
   GMP + 2 H+ + NADPH -> IMP + NADP+ + Ammonium  (cytoplasm)
   Genes: 992044.3.1190.peg

51. IMP Dehydrogenase, EC 1.1.1.205
   H2O + IMP + NAD+ -> H+ + NADH + Xanthosine 5-phosphate  (cytoplasm)
   Genes: 992044.3.671_19.peg

52. GMP Synthase, EC 6.3.5.2
   ATP + L-glutamine + H2O + Xanthosine 5-phosphate -> AMP + L-glutamate + GMP + 2 H+ + Diphosphate  (cytoplasm)
   Genes: 992044.3.1166_17.peg

Genes: WP_001228584.1, AYS58_RS01105, 992044.3.851_17.peg, WP_000811257.1, AYS58_RS04090, AYS58_RS05590, WP_000601337.1, 992044.3.391.peg, AYS58_RS02275, AYS58_RS03025, WP_000523105.1, WP_001058030.1, AYS58_RS02170, AYS58_RS07525, WP_000289021.1, AYS58_RS06355, WP_000725471.1, WP_000923018.1, WP_000187719.1, 992044.3.1190.peg, 992044.3.1166_17.peg, 992044.3.671_19.peg, AYS58_RS01545, WP_000813752.1, 992044.3.327_16.peg, AYS58_RS05300, AYS58_RS02985, AYS58_RS04400, 992044.3.1149_11.peg

Subsystem: Nucleotide interconversion